One subsystem of AGORA 1.03 Porphyromonas gingivalis W83, a genome-scale metabolic model of Porphyromonas gingivalis W83: 17 reactions and 10 genes.

reaction | equation | compartment | EC | gene rule | PMID
8-amino-7-oxononanoate synthase | L-alanine + proton + Pimeloyl-CoA ⇌ 8-Amino-7-oxononanoate + carbon dioxide + Coenzyme A | cytosol | 2.3.1.47 | 242619.13.peg.1753 or 242619.13.peg.1182 | -
adenosylmethionine-8-amino-7-oxononanoate transaminase | 8-Amino-7-oxononanoate + S-Adenosyl-L-methionine ⇌ S-Adenosyl-4-methylthio-2-oxobutanoate + 7,8-Diaminononanoate | cytosol | 2.6.1.62 | 242619.13.peg.2060 | -
dethiobiotin synthase | ATP + carbon dioxide + 7,8-Diaminononanoate → ADP + Dethiobiotin + 3 proton + hydrogenphosphate | cytosol | 6.3.3.3 | 242619.13.peg.2030 | -
Biotin synthase | S-Adenosyl-L-methionine + Dethiobiotin + Sulfur → Biotin + 5-Deoxyadenosine + proton + L-methionine | cytosol | 2.8.1.6 | 242619.13.peg.2061 | -
8-amino-7-oxononanoate synthase (pimeloyl-ACP) | L-alanine + proton + Pimeloyl-ACP ⇌ 8-Amino-7-oxononanoate + acyl carrier protein + carbon dioxide | cytosol | 2.3.1.47 | 242619.13.peg.1029 or 242619.13.peg.1523 | -
biotin-[acetyl-CoA-carboxylase] ligase, irreversible | Biotinyl-5-AMP + Diphosphate → ATP + Biotin + proton | cytosol | - | 242619.13.peg.1582 | -
biotin-carboxyl-carrier-protein:carbon-dioxide ligase (ADP-forming) | Holocarboxylase (biotin covalent bound to Lys residue of apoC) + ATP + Bicarbonate ⇌ ADP + Carboxybiotin-carboxyl-carrier protein + proton + hydrogenphosphate | cytosol | - | 242619.13.peg.1582 | -
Malonyl-CoA methyltransferase BioC | S-Adenosyl-L-methionine + Malonyl-CoA → S-Adenosyl-L-homocysteine + Malonyl-CoA methyl ester | cytosol | - | - | -
Malonyl-CoA condensation catalyzed by FabH | proton + Malonyl-[acyl-carrier protein] + Malonyl-CoA methyl ester → 3-ketoglutaryl-ACP methyl ester + carbon dioxide + Coenzyme A | cytosol | - | 242619.13.peg.1389 | -
3-ketoacyl-ACP-reductase (FabG) | 3-ketoglutaryl-ACP methyl ester + proton + Nicotinamide adenine dinucleotide phosphate - reduced → 3-hydroxyglutaryl-ACP methyl ester + Nicotinamide adenine dinucleotide phosphate | cytosol | - | 242619.13.peg.1389 | -
3-hydroxyacyl-ACP-dehydratase (FabZ) | 3-hydroxyglutaryl-ACP methyl ester → Enoylglutaryl-ACP methyl ester + Water | cytosol | - | 242619.13.peg.1389 | -
Enoyl-ACP-reductase (FabI) | Enoylglutaryl-ACP methyl ester + proton + Nicotinamide adenine dinucleotide phosphate - reduced → Glutaryl-ACP methyl ester + Nicotinamide adenine dinucleotide phosphate | cytosol | - | 242619.13.peg.1389 | -
Glutaryl-ACP condensation catalyzed by FabB or FabF | Glutaryl-ACP methyl ester + proton + Malonyl-[acyl-carrier protein] → 3-ketopimeloyl-ACP methyl ester + acyl carrier protein + carbon dioxide | cytosol | - | 242619.13.peg.1389 | -
3-ketoacyl-ACP-reductase (FabG) | 3-ketopimeloyl-ACP methyl ester + proton + Nicotinamide adenine dinucleotide phosphate - reduced → 3-hydroxypimeloyl-ACP methyl ester + Nicotinamide adenine dinucleotide phosphate | cytosol | - | 242619.13.peg.1389 | -
3-hydroxyacyl-ACP-dehydratase (FabZ) | 3-hydroxypimeloyl-ACP methyl ester → Enoylpimeloyl-ACP methyl ester + Water | cytosol | - | 242619.13.peg.1389 | -
Enoyl-ACP-reductase (FabI) | Enoylpimeloyl-ACP methyl ester + proton + Nicotinamide adenine dinucleotide phosphate - reduced → Nicotinamide adenine dinucleotide phosphate + Pimeloyl-ACP methyl ester | cytosol | - | 242619.13.peg.1389 | -
Cleavage of ester from pimeloyl-ACP methyl ester (BioH) | Water + Pimeloyl-ACP methyl ester → proton + methanol + Pimeloyl-ACP | cytosol | - | 242619.13.peg.1388 | -

Subsystem: Biotin metabolism